One subsystem of workspaceWorkingMsiModel25Aug (franciscozorrilla/Chalmers-iGEM2018), a genome-scale metabolic model of an organism or community that the file does not name: 15 reactions.

reaction | equation | compartment | EC | gene rule | PMID
HMR_4539 | m00965c <-> m02040c + m02632c | several | 4.2.1.96 | - | -
HMR_4160 | m02034c + m02040c -> m01155c + m01833c | several | 3.5.4.16 | - | -
HMR_4163 | m01155c -> m01170c + m03057c | several | 4.2.3.12 | - | -
HMR_4165 | m01170c + 2 m02039c + 2 m02555c -> 2 m02554c + m02978c | several | 1.1.1.153 | - | -
HMR_4166 | m01170c + m02039c + m02555c -> m01164c + m02554c | several | 1.1.1.153 | - | -
HMR_4167 | m01164c + m02039c + m02555c -> m02554c + m02978c | several | 1.1.1.153 | - | -
2-Amino-4-Hydroxy-6- (Erythro-1, 2, 3-Trihydroxypropyl) Dihydropteridine Triphosphate Phosphohydrolase (Alkaline Optimum) | m01155c + 3 m02040c -> m01704c + 3 m02751c | several | 3.1.3.1 | - | -
HMR_4817 | m00574c <-> m01155c + m02040c | several | 3.5.4.16 | - | -
HMR_4169 | m02034c + m02040c -> m01832c | several | 3.5.4.16 | - | -
HMR_4833 | m00575c + m01833c <-> m01832c + m02040c | several | 3.5.4.16 | - | -
HMR_4543 | m00965c <-> m02040c + m02823c | several | 4.2.1.96 | - | -
HMR_4541 | m02632c <-> m02823c | several | 4.2.1.96 | - | -
HMR_4835 | m00574c <-> m00575c | several | 3.5.4.16 | - | -
HMR_8538 | m00965c -> m01698c + m02040c | several | 4.2.1.96 | - | -
HMR_4523 | m01698c + m02039c + m02555c -> m02554c + m02978c | several | 1.5.1.34 | - | -

Subsystem: Biopterin metabolism